iGD1575 (diCenzo-GC/Tn-Core): Peptidoglycan biosynthesis
Organism: an organism or community that the file does not name
6 reactions and 4 genes.
The model file names no subsystems; reactions are grouped by the subsystem or pathway that their identifiers have in BiGG, VMH, KEGG or MetaCyc, so a group may be only a fragment of its pathway.

1. Undecaprenyl-diphosphate phosphohydrolase, EC 3.6.1.27
   H2O + Bactoprenyl diphosphate -> H+ + Phosphate + Undecaprenylphosphate  (cytosol)
   Genes: smc00408

2. UDPMurAc(oyl-L-Ala-D-gamma-Glu-L-Lys-D-Ala-D-Ala):undecaprenyl-, EC 2.7.8.13
   UDP-N-acetylmuramoyl-L-alanyl-D-glutamyl-6-carboxy-L-lysyl-D-alanyl- D-alanine + Undecaprenylphosphate <-> UMP + Undecaprenyl-diphospho-N-acetylmuramoyl-L-alanyl-D-glutamyl-meso-2-6-diaminopimeloyl-D-alanyl-D-alanine  (cytosol)
   Genes: smc01863

3. UDPMurAc(oyl-L-Ala-D-gamma-Glu-L-Lys-D-Ala-D-Ala):undecaprenyl-, EC 2.7.8.13
   Undecaprenylphosphate + UDPMurAc(oyl-L-Ala-D-gamma-Glu-L-Lys-D-Ala-D-Ala) <-> UMP + MurAc(oyl-L-Ala-D-gamma-Glu-L-Lys-D-Ala-D-Ala)-diphospho- undecaprenol  (cytosol)
   Genes: smc01863

4. UDP-N-acetylglucosamine-N-acetylmuramyl-(pentapeptide)pyrophosphoryl-undecaprenol N-acetylglucosamine transferase, EC 2.4.1.227
   UDP-N-acetylglucosamine + MurAc(oyl-L-Ala-D-gamma-Glu-L-Lys-D-Ala-D-Ala)-diphospho- undecaprenol <-> UDP + Undecaprenyl-diphospho-N-acetylmuramoyl-(N-acetylglucosamine)-L-alanyl-gamma-D-glutamyl-L-lysyl-D-alanyl-D-alanine  (cytosol)
   Genes: smc01866

5. Undecaprenyl-diphospho-N-acetylmuramoyl-(N-acetylglucosamine)-, EC 6.3.5.-
   ATP + NH3 + Undecaprenyl-diphospho-N-acetylmuramoyl-(N-acetylglucosamine)-L-alanyl-gamma-D-glutamyl-L-lysyl-D-alanyl-D-alanine -> H+ + ADP + Phosphate + Undecaprenyl-diphospho-N-acetylmuramoyl-(N-acetylglucosamine)-L-alanyl-D-isoglutaminyl-L-lysyl-D-alanyl-D-alanine  (cytosol)
   Genes: smc00948

6. UDP-N-acetylglucosamine-N-acetylmuramyl-(pentapeptide)pyrophosphoryl-undecaprenol N-acetylglucosamine transferase, EC 2.4.1.227
   UDP-N-acetylglucosamine + Undecaprenyl-diphospho-N-acetylmuramoyl-L-alanyl-D-glutamyl-meso-2-6-diaminopimeloyl-D-alanyl-D-alanine <-> Undecaprenyl-diphospho-N-acetylmuramoyl--N-acetylglucosamine-L-ala-D-glu-meso-2-6-diaminopimeloyl-D-ala-D-ala + UDP  (cytosol)
   Genes: smc01866